glycolysis II (from fructose 6-phosphate) in an organism or community that the file does not name
Subsystem of GCA_001314995.1 (dienerlab/2026_strain_course), a genome-scale metabolic model of an organism or community that the file does not name. It holds 40 reactions and 13 genes.

1. 2-phospho-D-glycerate hydro-lyase (phosphoenolpyruvate-forming), EC 4.2.1.11
   2-Phospho-D-glycerate ⇌ H2O + Phosphoenolpyruvate  (cytosol)
   Genes: CP012938_1_4687

2. ATP:pyruvate 2-O-phosphotransferase, EC 2.7.1.40
   H+ + ADP + Phosphoenolpyruvate → Pyruvate + ATP  (cytosol)
   Genes: CP012938_1_2893

3. ATP:pyruvate,water phosphotransferase, EC 2.7.9.2
   Pyruvate + H2O + ATP → 3 H+ + Phosphate + AMP + Phosphoenolpyruvate  (cytosol)

4. GTP:pyruvate 2-O-phosphotransferase, EC 2.7.1.40
   H+ + Phosphoenolpyruvate + GDP → Pyruvate + GTP  (cytosol)
   Genes: CP012938_1_2893

5. CTP:pyruvate 2-O-phosphotransferase, EC 2.7.1.40
   H+ + Phosphoenolpyruvate + CDP → Pyruvate + CTP  (cytosol)
   Genes: CP012938_1_2893

6. CTP:D-fructose-6-phosphate 1-phosphotransferase, EC 2.7.1.11
   CTP + D-fructose-6-phosphate → H+ + CDP + D-fructose-1,6-bisphosphate  (cytosol)
   Genes: CP012938_1_2064 or CP012938_1_3427

7. D-Fructose-1,6-bisphosphate 1-phosphohydrolase, EC 3.1.3.11
   H2O + D-fructose-1,6-bisphosphate → Phosphate + D-fructose-6-phosphate  (cytosol)
   Genes: CP012938_1_346

8. ATP:D-fructose-6-phosphate 1-phosphotransferase, EC 2.7.1.11
   ATP + D-fructose-6-phosphate → H+ + ADP + D-fructose-1,6-bisphosphate  (cytosol)
   Genes: CP012938_1_2064 or CP012938_1_3427

9. D-fructose-1,6-bisphosphate D-glyceraldehyde-3-phosphate-lyase (glycerone-phosphate-forming), EC 4.1.2.13
   D-fructose-1,6-bisphosphate ⇌ Glycerone-phosphate + Glyceraldehyde3-phosphate  (cytosol)
   Genes: CP012938_1_1683 or CP012938_1_1741

10. D-glyceraldehyde-3-phosphate aldose-ketose-isomerase, EC 5.3.1.1
   Glyceraldehyde3-phosphate ⇌ Glycerone-phosphate  (cytosol)
   Genes: CP012938_1_3973

11. Sedoheptulose 1,7-bisphosphate D-glyceraldehyde-3-phosphate-lyase, EC 4.1.2.13
   Sedoheptulose 1,7-bisphosphate ⇌ Glycerone-phosphate + D-Erythrose4-phosphate  (cytosol)
   Genes: CP012938_1_1683 or CP012938_1_1741

12. D-Fructose 1-phosphate D-glyceraldehyde-3-phosphate-lyase, EC 4.1.2.13
   D-fructose-1-phosphate ⇌ Glycerone-phosphate + D-Glyceraldehyde  (cytosol)
   Genes: CP012938_1_1683 or CP012938_1_1741

13. beta-D-fructose-1,6-bisphosphate D-glyceraldehyde-3-phosphate-lyase (glycerone-phosphate-forming), EC 4.1.2.13
   1,6-di-O-phosphonato-beta-D-fructofuranose ⇌ Glycerone-phosphate + Glyceraldehyde3-phosphate  (cytosol)
   Genes: CP012938_1_1683 or CP012938_1_1741

14. D-Glyceraldehyde-3-phosphate:NAD+ oxidoreductase(phosphorylating), EC 1.2.1.12
   Phosphate + NAD + Glyceraldehyde3-phosphate ⇌ H+ + NADH + 1,3-Bisphospho-D-glycerate  (cytosol)
   Genes: CP012938_1_4453

15. ATP:3-phospho-D-glycerate 1-phosphotransferase, EC 2.7.2.3
   ATP + 3-Phosphoglycerate ⇌ ADP + 1,3-Bisphospho-D-glycerate  (cytosol)
   Genes: CP012938_1_1721

16. 3-phospho-D-glycerate 1,2-phosphomutase, EC 5.4.2.11
   H+ + 1,3-Bisphospho-D-glycerate → DPG  (cytosol)
   Genes: CP012938_1_1684

17. 2,3-bisphospho-D-glycerate 2-phosphohydrolase, EC 5.4.2.11
   H2O + DPG → 2 H+ + Phosphate + 3-Phosphoglycerate  (cytosol)
   Genes: CP012938_1_1684

18. 2-Phospho-D-glycerate 2,3-phosphomutase, EC 5.4.2.12
   2-Phospho-D-glycerate ⇌ 3-Phosphoglycerate  (cytosol)
   Genes: CP012938_1_1684 or CP012938_1_2341 or CP012938_1_3493

19. UTP:D-fructose-6-phosphate 1-phosphotransferase, EC 2.7.1.11
   UTP + D-fructose-6-phosphate → H+ + UDP + D-fructose-1,6-bisphosphate  (cytosol)
   Genes: CP012938_1_2064 or CP012938_1_3427

20. ITP:D-fructose-6-phosphate 1-phosphotransferase, EC 2.7.1.11
   ITP + D-fructose-6-phosphate → H+ + IDP + D-fructose-1,6-bisphosphate  (cytosol)
   Genes: CP012938_1_2064 or CP012938_1_3427

21. ITP:pyruvate 2-O-phosphotransferase, EC 2.7.1.40
   H+ + Phosphoenolpyruvate + IDP → Pyruvate + ITP  (cytosol)
   Genes: CP012938_1_2893

22. ITP:Sedoheptulose 7-phosphate 1-phosphotransferase, EC 2.7.1.11
   ITP + Sedoheptulose7-phosphate → H+ + IDP + Sedoheptulose 1,7-bisphosphate  (cytosol)
   Genes: CP012938_1_2064 or CP012938_1_3427

23. ITP:D-Tagatose 6-phosphate 1-phosphotransferase, EC 2.7.1.11
   ITP + D-Tagatose 6-phosphate → H+ + IDP + D-Tagatose 1,6-biphosphate  (cytosol)
   Genes: CP012938_1_2064 or CP012938_1_3427

24. ITP:D-fructose-6-phosphate 1-phosphotransferase, EC 2.7.1.11
   ITP + 6-O-phosphonato-beta-D-fructofuranose → H+ + IDP + 1,6-di-O-phosphonato-beta-D-fructofuranose  (cytosol)
   Genes: CP012938_1_2064 or CP012938_1_3427

25. beta-D-Fructose 1,6-bisphosphate 1-phosphohydrolase, EC 3.1.3.11
   H2O + 1,6-di-O-phosphonato-beta-D-fructofuranose → Phosphate + 6-O-phosphonato-beta-D-fructofuranose  (cytosol)
   Genes: CP012938_1_346

26. CTP:D-fructose-6-phosphate 1-phosphotransferase, EC 2.7.1.11
   CTP + 6-O-phosphonato-beta-D-fructofuranose → H+ + CDP + 1,6-di-O-phosphonato-beta-D-fructofuranose  (cytosol)
   Genes: CP012938_1_2064 or CP012938_1_3427

27. Fructose-bisphosphatase, EC 3.1.3.11
   H2O + 1,6-di-O-phosphonato-beta-D-fructofuranose → Phosphate + D-fructose-6-phosphate  (cytosol)
   Genes: CP012938_1_346

28. UTP:D-fructose-6-phosphate 1-phosphotransferase, EC 2.7.1.11
   UTP + 6-O-phosphonato-beta-D-fructofuranose → H+ + UDP + 1,6-di-O-phosphonato-beta-D-fructofuranose  (cytosol)
   Genes: CP012938_1_2064 or CP012938_1_3427

29. ATP:D-fructose-6-phosphate 1-phosphotransferase, EC 2.7.1.11
   ATP + 6-O-phosphonato-beta-D-fructofuranose → H+ + ADP + 1,6-di-O-phosphonato-beta-D-fructofuranose  (cytosol)
   Genes: CP012938_1_2064 or CP012938_1_3427

30. CTP:Sedoheptulose 7-phosphate 1-phosphotransferase, EC 2.7.1.11
   CTP + Sedoheptulose7-phosphate → H+ + CDP + Sedoheptulose 1,7-bisphosphate  (cytosol)
   Genes: CP012938_1_2064 or CP012938_1_3427

31. CTP:D-Tagatose 6-phosphate 1-phosphotransferase, EC 2.7.1.11
   CTP + D-Tagatose 6-phosphate → H+ + CDP + D-Tagatose 1,6-biphosphate  (cytosol)
   Genes: CP012938_1_2064 or CP012938_1_3427

32. UTP:pyruvate 2-O-phosphotransferase, EC 2.7.1.40
   H+ + UDP + Phosphoenolpyruvate → Pyruvate + UTP  (cytosol)
   Genes: CP012938_1_2893

33. UTP:Sedoheptulose 7-phosphate 1-phosphotransferase, EC 2.7.1.11
   UTP + Sedoheptulose7-phosphate → H+ + UDP + Sedoheptulose 1,7-bisphosphate  (cytosol)
   Genes: CP012938_1_2064 or CP012938_1_3427

34. UTP:D-Tagatose 6-phosphate 1-phosphotransferase, EC 2.7.1.11
   UTP + D-Tagatose 6-phosphate → H+ + UDP + D-Tagatose 1,6-biphosphate  (cytosol)
   Genes: CP012938_1_2064 or CP012938_1_3427

35. dATP:pyruvate 2-O-phosphotransferase, EC 2.7.1.40
   H+ + Phosphoenolpyruvate + dADP → Pyruvate + dATP  (cytosol)
   Genes: CP012938_1_2893

36. dGTP:pyruvate 2-O-phosphotransferase, EC 2.7.1.40
   H+ + Phosphoenolpyruvate + dGDP → Pyruvate + dGTP  (cytosol)
   Genes: CP012938_1_2893

37. NTP:pyruvate O2-phosphotransferase, EC 2.7.1.40
   H+ + Phosphoenolpyruvate + NDP → Pyruvate + NTP  (cytosol)
   Genes: CP012938_1_2893

38. ATP:Sedoheptulose 7-phosphate 1-phosphotransferase, EC 2.7.1.11
   ATP + Sedoheptulose7-phosphate → H+ + ADP + Sedoheptulose 1,7-bisphosphate  (cytosol)
   Genes: CP012938_1_2064 or CP012938_1_3427

39. ATP:D-tagatose-6-phosphate 1-phosphotransferase, EC 2.7.1.11
   ATP + D-Tagatose 6-phosphate → H+ + ADP + D-Tagatose 1,6-biphosphate  (cytosol)
   Genes: CP012938_1_2064 or CP012938_1_3427

40. 3-Phospho-D-erythronate hydro-lyase, EC 4.2.1.11
   3-Phospho-D-erythronate ⇌ H2O + Phosphoenol-4-deoxy-3-tetrulosonate  (cytosol)
   Genes: CP012938_1_4687

Genes: CP012938_1_2893, CP012938_1_4687, CP012938_1_2064, CP012938_1_3427, CP012938_1_346, CP012938_1_3973, CP012938_1_4453, CP012938_1_1683, CP012938_1_1741, CP012938_1_1721, CP012938_1_1684, CP012938_1_2341, CP012938_1_3493